One subsystem of Aliivibrio_salmonicida_A_A32_bc76_testmultiplegenomes (TheMEMOLab/SalmonMicrobialGenomeAtlas_SMGA), a genome-scale metabolic model of Aliivibrio salmonicida: 14 reactions and 5 genes.
The model file names no subsystems; reactions are grouped by the subsystem or pathway that their identifiers have in BiGG, VMH, KEGG or MetaCyc, so a group may be only a fragment of its pathway.

1. butanoyl CoA acetyl CoA C butanoyltransferase, EC 2.3.1.16, 2.3.1.9
   Acetyl-CoA + Butanoyl-CoA <=> Coenzyme A + 3-Oxohexanoyl-CoA  (cytosol)
   Genes: Aliivibrio_salmonicida_A_A32_bc76__testmultiplegenomes.RAST.CDS.2089 or Aliivibrio_salmonicida_A_A32_bc76__testmultiplegenomes.RAST.CDS.15

2. S hydroxyhexanoyl CoA NAD plus oxidoreductase, EC 1.1.1.211, 1.1.1.35
   Nicotinamide adenine dinucleotide + (S)-3-Hydroxyhexanoyl-CoA <=> H+ + Nicotinamide adenine dinucleotide - reduced + 3-Oxohexanoyl-CoA  (cytosol)
   Genes: Aliivibrio_salmonicida_A_A32_bc76__testmultiplegenomes.RAST.CDS.16 or Aliivibrio_salmonicida_A_A32_bc76__testmultiplegenomes.RAST.CDS.2088

3. Palmitoyl CoA hydrolase, EC 3.1.2.2, 3.1.2.22
   H2O + Palmitoyl-CoA (n-C16:0CoA) => H+ + Coenzyme A + Hexadecanoate (n-C16:0)  (cytosol)
   Genes: Aliivibrio_salmonicida_A_A32_bc76__testmultiplegenomes.RAST.CDS.1008

4. Octanoyl CoA acetyl CoA C acyltransferase, EC 2.3.1.16
   Acetyl-CoA + Octanoyl-CoA (n-C8:0CoA) <=> Coenzyme A + 3-Oxodecanoyl-CoA  (cytosol)
   Genes: (Aliivibrio_salmonicida_A_A32_bc76__testmultiplegenomes.RAST.CDS.2089 or Aliivibrio_salmonicida_A_A32_bc76__testmultiplegenomes.RAST.CDS.15) or (Aliivibrio_salmonicida_A_A32_bc76__testmultiplegenomes.RAST.CDS.2089 or Aliivibrio_salmonicida_A_A32_bc76__testmultiplegenomes.RAST.CDS.15)

5. myristoyl CoA acetylCoA C myristoyltransferase, EC 2.3.1.155, 2.3.1.16
   Acetyl-CoA + Tetradecanoyl-CoA (n-C14:0CoA) <=> Coenzyme A + 3-Oxohexadecanoyl-CoA  (cytosol)
   Genes: Aliivibrio_salmonicida_A_A32_bc76__testmultiplegenomes.RAST.CDS.15 or Aliivibrio_salmonicida_A_A32_bc76__testmultiplegenomes.RAST.CDS.2089

6. S 3 Hydroxydodecanoyl CoA hydro lyase, EC 4.2.1.17, 4.2.1.74
   (S)-3-Hydroxydodecanoyl-CoA <=> H2O + Trans-Dodec-2-enoyl-CoA  (cytosol)
   Genes: Aliivibrio_salmonicida_A_A32_bc76__testmultiplegenomes.RAST.CDS.2088 or Aliivibrio_salmonicida_A_A32_bc76__testmultiplegenomes.RAST.CDS.16

7. S 3 Hydroxyhexadecanoyl CoA hydro lyase, EC 4.2.1.17, 4.2.1.74
   (S)-3-Hydroxyhexadecanoyl-CoA <=> H2O + Trans-Hexadec-2-enoyl-CoA  (cytosol)
   Genes: Aliivibrio_salmonicida_A_A32_bc76__testmultiplegenomes.RAST.CDS.2088 or Aliivibrio_salmonicida_A_A32_bc76__testmultiplegenomes.RAST.CDS.16

8. S 3 Hydroxytetradecanoyl CoA hydro lyase, EC 4.2.1.17, 4.2.1.74
   (S)-3-Hydroxytetradecanoyl-CoA <=> H2O + Trans-Tetradec-2-enoyl-CoA  (cytosol)
   Genes: Aliivibrio_salmonicida_A_A32_bc76__testmultiplegenomes.RAST.CDS.16 or Aliivibrio_salmonicida_A_A32_bc76__testmultiplegenomes.RAST.CDS.2088

9. Decanoyl CoA acetyl CoA C acyltransferase, EC 2.3.1.16
   Acetyl-CoA + Decanoyl-CoA (n-C10:0CoA) <=> Coenzyme A + 3-Oxododecanoyl-CoA  (cytosol)
   Genes: (Aliivibrio_salmonicida_A_A32_bc76__testmultiplegenomes.RAST.CDS.2089 or Aliivibrio_salmonicida_A_A32_bc76__testmultiplegenomes.RAST.CDS.15) or (Aliivibrio_salmonicida_A_A32_bc76__testmultiplegenomes.RAST.CDS.15 or Aliivibrio_salmonicida_A_A32_bc76__testmultiplegenomes.RAST.CDS.2089)

10. S Hydroxydecanoyl CoA hydro lyase, EC 4.2.1.17, 4.2.1.74
   (S)-3-Hydroxydecanoyl-CoA <=> H2O + Trans-Dec-2-enoyl-CoA  (cytosol)
   Genes: Aliivibrio_salmonicida_A_A32_bc76__testmultiplegenomes.RAST.CDS.16 or Aliivibrio_salmonicida_A_A32_bc76__testmultiplegenomes.RAST.CDS.2088

11. S Hydroxyoctanoyl CoA hydro lyase, EC 4.2.1.17, 4.2.1.74
   (S)-3-Hydroxyoctanoyl-CoA <=> H2O + Trans-Oct-2-enoyl-CoA  (cytosol)
   Genes: Aliivibrio_salmonicida_A_A32_bc76__testmultiplegenomes.RAST.CDS.2088 or Aliivibrio_salmonicida_A_A32_bc76__testmultiplegenomes.RAST.CDS.16

12. Hexanoyl CoA acetyl CoA C acyltransferase, EC 2.3.1.16
   Acetyl-CoA + Hexanoyl-CoA (n-C6:0CoA) <=> Coenzyme A + 3-Oxooctanoyl-CoA  (cytosol)
   Genes: Aliivibrio_salmonicida_A_A32_bc76__testmultiplegenomes.RAST.CDS.2089 or Aliivibrio_salmonicida_A_A32_bc76__testmultiplegenomes.RAST.CDS.15

13. S Hydroxyhexanoyl CoA hydro lyase, EC 4.2.1.-, 4.2.1.17, 4.2.1.74
   (S)-3-Hydroxyhexanoyl-CoA <=> H2O + Trans-Hex-2-enoyl-CoA  (cytosol)
   Genes: Aliivibrio_salmonicida_A_A32_bc76__testmultiplegenomes.RAST.CDS.2088 or Aliivibrio_salmonicida_A_A32_bc76__testmultiplegenomes.RAST.CDS.16

14. Lauroyl CoA acetyl CoA C acyltransferase, EC 2.3.1.16
   Acetyl-CoA + Dodecanoyl-CoA (n-C12:0CoA) <=> Coenzyme A + 3-Oxotetradecanoyl-CoA  (cytosol)
   Genes: (Aliivibrio_salmonicida_A_A32_bc76__testmultiplegenomes.RAST.CDS.2089 or Aliivibrio_salmonicida_A_A32_bc76__testmultiplegenomes.RAST.CDS.15) or (Aliivibrio_salmonicida_A_A32_bc76__testmultiplegenomes.RAST.CDS.15 or Aliivibrio_salmonicida_A_A32_bc76__testmultiplegenomes.RAST.CDS.2089)

Subsystem: Fatty acid elongation